EMBL GEMs Peptoniphilus indolicus ATCC 29427: Tyrosine, Tryptophan, and Phenylalanine Metabolism
Organism: Peptoniphilus indolicus ATCC 29427
13 reactions and 9 genes.
The model file names no subsystems; reactions are grouped by the subsystem or pathway that their identifiers have in BiGG, VMH, KEGG or MetaCyc, so a group may be only a fragment of its pathway.

1. 3-deoxy-D-arabino-heptulosonate 7-phosphate synthetase, EC 2.5.1.54
   D-Erythrose 4-phosphate + H2O + Phosphoenolpyruvate -> 2-Dehydro-3-deoxy-D-arabino-heptonate 7-phosphate + Phosphate  (cytosol)
   Genes: WP_004820180.1

2. 3-dehydroquinate synthase, EC 4.2.3.4
   2-Dehydro-3-deoxy-D-arabino-heptonate 7-phosphate -> 3-Dehydroquinate + Phosphate  (cytosol)
   Genes: WP_083827155.1

3. 3-dehydroquinate dehydratase, irreversible, EC 4.2.1.10
   3-Dehydroquinate -> 3-Dehydroshikimate + H2O  (cytosol)
   Genes: WP_004820187.1

4. Shikimate dehydrogenase, EC 1.1.1.282
   3-Dehydroshikimate + H+ + NADPH <-> NADP+ + Shikimate  (cytosol)
   Genes: WP_004820186.1

5. Shikimate kinase, EC 2.7.1.71
   ATP + Shikimate -> ADP + H+ + Shikimate 5-phosphate  (cytosol)

6. 3-phosphoshikimate 1-carboxyvinyltransferase, EC 2.5.1.19
   Phosphoenolpyruvate + Shikimate 5-phosphate <-> 5-O-(1-Carboxyvinyl)-3-phosphoshikimate + Phosphate  (cytosol)
   Genes: WP_004820184.1

7. Chorismate synthase, EC 4.2.3.5
   5-O-(1-Carboxyvinyl)-3-phosphoshikimate -> Chorismate + Phosphate  (cytosol)
   Genes: WP_040552232.1

8. Chorismate mutase, EC 5.4.99.5
   Chorismate -> Prephenate  (cytosol)
   Genes: WP_004820180.1 or WP_004823370.1

9. Prephenate dehydrogenase, EC 1.3.1.12
   NAD+ + Prephenate -> 3-(4-Hydroxyphenyl)pyruvate + CO2 + NADH  (cytosol)

10. Tyrosine transaminase, EC 2.6.1.1, 2.6.1.5, 2.6.1.57
   2-Oxoglutarate + L-Tyrosine <-> 3-(4-Hydroxyphenyl)pyruvate + L-Glutamate  (cytosol)
   Genes: WP_004820196.1

11. Phenylalanine transaminase, EC 2.6.1.9
   2-Oxoglutarate + L-Phenylalanine <-> L-Glutamate + Phenylpyruvate  (cytosol)
   Genes: WP_004820196.1

12. Prephenate dehydratase, EC 4.2.1.91
   H+ + Prephenate -> CO2 + H2O + Phenylpyruvate  (cytosol)
   Genes: WP_004823370.1

13. Tryptophanase (L-tryptophan), EC 4.1.99.1
   H2O + L-Tryptophan <-> Indole + Ammonium + Pyruvate  (cytosol)
   Genes: WP_004819273.1

Genes: WP_004820180.1, WP_004823370.1, WP_040552232.1, WP_083827155.1, WP_004820187.1, WP_004820196.1, WP_004820184.1, WP_004820186.1, WP_004819273.1